Phenylalanine metabolism in Neisseria gonorrhoeae (strain NCCP11945)
Subsystem of Path2Models BMID000000141723, a genome-scale metabolic model of Neisseria gonorrhoeae (strain NCCP11945). It holds 7 reactions and 12 genes.
The model assigns no subsystems; reactions are grouped by the KEGG pathway of their KEGG reaction, so a group may be only a fragment of its pathway. Arrows are two-way because the pipeline did not curate directions.

reaction | equation | compartment | EC | gene rule | PMID
MNXR32168_i: L-Phenylalanine:2-oxoglutarate aminotransferase | 2-oxoglutarate + L-phenylalanine <-> keto-phenylpyruvate + L-glutamate | intracellular | 2.6.1.1, 2.6.1.24, 2.6.1.42, 2.6.1.5, 2.6.1.57, 2.6.1.58, 2.6.1.60, 2.6.1.7, 2.6.1.9 | NGK_1554 or NGK_0266 or NGK_1713 or MetaCyc_GJ73_1585_MONOMER or MetaCyc_GJ73_1745_MONOMER | -
MNXR59246_i: D-phenylalanine:acceptor oxidoreductase (deaminating) | H2O + D-phenylalanine zwitterion + an oxidized electron acceptor <-> NH4(+) + keto-phenylpyruvate + AH2 | intracellular | 1.4.99.1 | NGK_2465 | -
MNXR7121_i: L-phenylalanine:NAD+ oxidoreductase (deaminating) | H2O + NAD(+) + L-phenylalanine <-> H(+) + NADH(2-) + NH4(+) + keto-phenylpyruvate | intracellular | 1.4.1.20, 1.4.1.9 | NGK_0266 or NGK_1554 or NGK_1713 | -
MNXR15084_i: Phenylethylalcohol:NAD+ oxidoreductase | H(+) + NADH(2-) + phenylacetaldehyde <-> 2-phenylethanol + NAD(+) | intracellular | 1.1.1.1, 1.1.1.90 | MetaCyc_GJ73_1203_MONOMER or MetaCyc_GJ73_1340_MONOMER or MetaCyc_GJ73_1341_MONOMER | -
MNXR353_i: acetaldehyde:NAD+ oxidoreductase (CoA-acetylating) | H(+) + NADH(2-) + acetyl-CoA(4-) <-> CoA + acetaldehyde + NAD(+) | intracellular | 1.2.1.10 | MetaCyc_GJ73_1266_MONOMER or MetaCyc_GJ73_2658_MONOMER or MetaCyc_GJ73_2659_MONOMER | -
MNXR10200_i: L-Phenylalanine:oxygen oxidoreductase (deaminating) | H2O + dioxygen + L-phenylalanine <-> NH4(+) + keto-phenylpyruvate + hydrogen peroxide | intracellular | 1.4.3.2 | NGK_0266 or NGK_1554 or NGK_1713 | -
MNXR8072_i: L-phenylalanine:pyruvate aminotransferase | pyruvate + L-phenylalanine <-> keto-phenylpyruvate + L-alanine zwitterion | intracellular | 2.6.1.58 | NGK_0266 or NGK_1554 or NGK_1713 | -

Genes: NGK_1554, NGK_0266, NGK_1713, MetaCyc_GJ73_1585_MONOMER, MetaCyc_GJ73_1745_MONOMER, NGK_2465, MetaCyc_GJ73_1203_MONOMER, MetaCyc_GJ73_1340_MONOMER, MetaCyc_GJ73_1341_MONOMER, MetaCyc_GJ73_1266_MONOMER, MetaCyc_GJ73_2658_MONOMER, MetaCyc_GJ73_2659_MONOMER